One subsystem of AGORA2 Staphylococcus aureus M1223, a genome-scale metabolic model of Staphylococcus aureus M1223, version 2.01: 3 reactions and 4 genes.

reaction | equation | compartment | EC | gene rule | PMID
4-Hydroxy-L-threonine synthase | H2O + O-Phospho-4-hydroxy-L-threonine => 4-Hydroxy-L-threonine + phosphate | cytosol | 4.2.3.1 | WWA_RS13570 | -
Erythronate 4-phosphate (4per) dehydrogenase | 4-Phospho-D-erythronate + NAD+ <=> H+ + NADH + 2-Oxo-3-hydroxy-4-phosphobutanoate | cytosol | 1.1.1.290 | 1169268.3.2339_4.peg | -
Pyridoxine biosynthesis glutamine amidotransferase | Glyceraldehyde 3-phosphate + L-glutamine + D-ribulose 5-phosphate(2-) => L-glutamate + 3 H2O + H+ + phosphate + Pyridoxal 5-phosphate | cytosol | 2.4.2.- | WWA_RS09500 or WWA_RS09495 | -

Genes: WWA_RS13570, 1169268.3.2339_4.peg, WWA_RS09500, WWA_RS09495

Subsystem: Vitamin B6 metabolism